Pathway: Glycine, serine and threonine metabolism - Synechococcus elongatus UTEX 2973
KEGG pathway syu00260
Organism: Synechococcus elongatus UTEX 2973 (Prokaryotes > Bacteria > Cyanobacteriota > Synechococcus)
The steps and any description are KEGG's general ones. This genome's genes are matched to them by orthology.
Class: Metabolism > Amino acid metabolism

[Threonine biosynthesis, aspartate => homoserine => threonine (module M00018, complete in this genome)]
(1) L-Aspartate => 4-Phospho-L-aspartate. ATP + L-Aspartate <=> ADP + 4-Phospho-L-aspartate (R00480, EC 2.7.2.4). Catalysed by aspartate kinase: M744_11695.
(2) 4-Phospho-L-aspartate => L-Aspartate 4-semialdehyde. L-Aspartate 4-semialdehyde + Orthophosphate + NADP+ <=> 4-Phospho-L-aspartate + NADPH + H+ (R02291, EC 1.2.1.11). Catalysed by aspartate-semialdehyde dehydrogenase: M744_07220.
(3) L-Aspartate 4-semialdehyde <=> L-Homoserine. L-Homoserine + NAD+ <=> L-Aspartate 4-semialdehyde + NADH + H+ (R01773, EC 1.1.1.3). Catalysed by homoserine dehydrogenase: M744_05930. Alternatively: L-Homoserine + NADP+ <=> L-Aspartate 4-semialdehyde + NADPH + H+ (R01775, EC 1.1.1.3). Catalysed by homoserine dehydrogenase: M744_05930.
(4) L-Homoserine => O-Phospho-L-homoserine. ATP + L-Homoserine <=> ADP + O-Phospho-L-homoserine (R01771, EC 2.7.1.39). Catalysed by homoserine kinase: M744_09380.
(5) O-Phospho-L-homoserine => L-Threonine. O-Phospho-L-homoserine + H2O <=> L-Threonine + Orthophosphate (R01466, EC 4.2.3.1). Catalysed by threonine synthase: M744_03110, M744_07570.

[Glycine cleavage system (module M00621, complete in this genome)]
(1) Glycine + Lipoylprotein <=> [Protein]-S8-aminomethyldihydrolipoyllysine + CO2 (R03425, EC 1.4.4.2). Catalysed by glycine cleavage system P protein (glycine dehydrogenase): M744_06160.
(2) [Protein]-S8-aminomethyldihydrolipoyllysine + Tetrahydrofolate <=> Dihydrolipoylprotein + 5,10-Methylenetetrahydrofolate + Ammonia (R04125, EC 2.1.2.10). Catalysed by glycine cleavage system T protein (aminomethyltransferase): M744_04760.
(3) Dihydrolipoylprotein => Lipoylprotein. Dihydrolipoylprotein + NAD+ <=> Lipoylprotein + NADH + H+ (R03815, EC 1.8.1.4). Catalysed by dihydrolipoyl dehydrogenase: M744_10660.
(4) From the substrate of step 2: Glycine + Tetrahydrofolate => Ammonia + 5,10-Methylenetetrahydrofolate. Glycine + Tetrahydrofolate + NAD+ <=> 5,10-Methylenetetrahydrofolate + Ammonia + CO2 + NADH + H+ (R01221, EC 1.4.1.27). Catalysed by glycine cleavage system P protein (glycine dehydrogenase): M744_06160; dihydrolipoyl dehydrogenase: M744_10660; glycine cleavage system T protein (aminomethyltransferase): M744_04760; glycine cleavage system H protein: M744_06165.

[Further reactions]
Glycine <=> L-Serine. 5,10-Methylenetetrahydrofolate + Glycine + H2O <=> Tetrahydrofolate + L-Serine (R00945, EC 2.1.2.1). Catalysed by glycine hydroxymethyltransferase: glyA (M744_01610).
3-Phospho-D-glycerate <=> 3-Phosphonooxypyruvate. 3-Phospho-D-glycerate + NAD+ <=> 3-Phosphonooxypyruvate + NADH + H+ (R01513, EC 1.1.1.95). Catalysed by D-3-phosphoglycerate dehydrogenase / 2-oxoglutarate reductase: M744_08505.
Aminoacetone => Methylglyoxal. Aminoacetone + H2O + Oxygen <=> Methylglyoxal + Ammonia + Hydrogen peroxide (R02529, EC 1.4.3.4). Catalysed by monoamine oxidase: M744_01140.
Glycine <=> Glyoxylate. Glycine + 2-Oxoglutarate <=> Glyoxylate + L-Glutamate (R00372, EC 2.6.1.44). Catalysed by alanine-glyoxylate transaminase / serine-glyoxylate transaminase / serine-pyruvate transaminase: M744_05555.
L-Serine <=> Hydroxypyruvate. L-Serine + Pyruvate <=> Hydroxypyruvate + L-Alanine (R00585, EC 2.6.1.51). Catalysed by alanine-glyoxylate transaminase / serine-glyoxylate transaminase / serine-pyruvate transaminase: M744_05555.
L-Serine <=> Glycine. L-Serine + Glyoxylate <=> Hydroxypyruvate + Glycine (R00588, EC 2.6.1.45). Catalysed by alanine-glyoxylate transaminase / serine-glyoxylate transaminase / serine-pyruvate transaminase: M744_05555.
L-Serine => L-Tryptophan. L-Serine + Indoleglycerol phosphate <=> L-Tryptophan + D-Glyceraldehyde 3-phosphate + H2O (R02722, EC 4.2.1.20). Catalysed by tryptophan synthase alpha chain: M744_00920; tryptophan synthase beta chain: M744_05645.
D-Glycerate => 3-Phospho-D-glycerate. ATP + D-Glycerate <=> ADP + 3-Phospho-D-glycerate (R01514, EC 2.7.1.31). Catalysed by D-glycerate 3-kinase: M744_11720.
2-Phospho-D-glycerate <=> 3-Phospho-D-glycerate (R01518, EC 5.4.2.12). Catalysed by 2,3-bisphosphoglycerate-independent phosphoglycerate mutase: M744_00620.

[Modules complete in this genome]
Threonine biosynthesis, aspartate => homoserine => threonine (M00018)
Glycine cleavage system (M00621)
